sulfolactate degradation III in an organism or community that the file does not name
Subsystem of Andres (Talon-Jost/SynCom), a genome-scale metabolic model of an organism or community that the file does not name. It holds 8 reactions and 7 genes.

reaction | equation | compartment | EC | gene rule | PMID
L-Aspartate:2-oxoglutarate aminotransferase | 2-Oxoglutarate + L-Aspartate ⇌ L-Glutamate + Oxaloacetate | cytosol | 2.6.1.1 | gnl_DSMZ_unitig_0_quiver_consensus_1770582_1769404 or gnl_DSMZ_unitig_0_quiver_consensus_2192522_2191335 or gnl_DSMZ_unitig_0_quiver_consensus_2870166_2871335 or gnl_DSMZ_unitig_0_quiver_consensus_5785634_5786785 | -
L-Phenylalanine:2-oxoglutarate aminotransferase | 2-Oxoglutarate + L-Phenylalanine ⇌ L-Glutamate + Phenylpyruvate | cytosol | 2.6.1.57 | gnl_DSMZ_unitig_0_quiver_consensus_1770582_1769404 or gnl_DSMZ_unitig_0_quiver_consensus_2192522_2191335 or gnl_DSMZ_unitig_0_quiver_consensus_2870166_2871335 or gnl_DSMZ_unitig_0_quiver_consensus_5785634_5786785 | -
L-Tyrosine:2-oxoglutarate aminotransferase | 2-Oxoglutarate + L-Tyrosine ⇌ L-Glutamate + p-hydroxyphenylpyruvate | cytosol | 2.6.1.57 | gnl_DSMZ_unitig_0_quiver_consensus_1770582_1769404 or gnl_DSMZ_unitig_0_quiver_consensus_2192522_2191335 or gnl_DSMZ_unitig_0_quiver_consensus_2870166_2871335 or gnl_DSMZ_unitig_0_quiver_consensus_5785634_5786785 | -
L-Cysteine:2-oxoglutarate aminotransferase | 2-Oxoglutarate + L-Cysteine ⇌ L-Glutamate + Mercaptopyruvate | cytosol | 2.6.1.1 | gnl_DSMZ_unitig_0_quiver_consensus_1770582_1769404 or gnl_DSMZ_unitig_0_quiver_consensus_2192522_2191335 or gnl_DSMZ_unitig_0_quiver_consensus_2870166_2871335 or gnl_DSMZ_unitig_0_quiver_consensus_5785634_5786785 | -
L-Cysteate:2-oxoglutarate aminotransferase | 2-Oxoglutarate + L-Cysteate ⇌ L-Glutamate + 3-Sulfopyruvate | cytosol | 2.6.1.1 | gnl_DSMZ_unitig_0_quiver_consensus_1770582_1769404 or gnl_DSMZ_unitig_0_quiver_consensus_2192522_2191335 or gnl_DSMZ_unitig_0_quiver_consensus_2870166_2871335 or gnl_DSMZ_unitig_0_quiver_consensus_5785634_5786785 | -
3-Sulfino-L-alanine:2-oxoglutarate aminotransferase | 2-Oxoglutarate + 3-Sulfinoalanine ⇌ L-Glutamate + 3-Sulfinopyruvate | cytosol | 2.6.1.1 | gnl_DSMZ_unitig_0_quiver_consensus_1770582_1769404 or gnl_DSMZ_unitig_0_quiver_consensus_2192522_2191335 or gnl_DSMZ_unitig_0_quiver_consensus_2870166_2871335 or gnl_DSMZ_unitig_0_quiver_consensus_5785634_5786785 | -
L-erythro-4-Hydroxyglutamate:2-oxoglutarate aminotransferase | 2-Oxoglutarate + (2S,4R)-2-amino-4-hydroxypentanedioate ⇌ L-Glutamate + (2R)-2-hydroxy-4-oxopentanedioate | cytosol | 2.6.1.23 | gnl_DSMZ_unitig_0_quiver_consensus_1770582_1769404 or gnl_DSMZ_unitig_0_quiver_consensus_2192522_2191335 or gnl_DSMZ_unitig_0_quiver_consensus_2870166_2871335 or gnl_DSMZ_unitig_0_quiver_consensus_3934321_3935082 or gnl_DSMZ_unitig_0_quiver_consensus_5348134_5348883 or gnl_DSMZ_unitig_0_quiver_consensus_5785634_5786785 | -
L-cysteate bisulfite-lyase (deaminating) | H2O + L-Cysteate → Pyruvate + NH3 + Sulfite | cytosol | 4.4.1.25 | gnl_DSMZ_unitig_0_quiver_consensus_320951_319971 | -